One subsystem of Model Exported from COBRA Toolbox (emilpaulitz/PCM), a genome-scale metabolic model of Arabidopsis thaliana: 4 reactions and 8 genes.

1. uroporphyrinogen III decarboxylase d0, EC 4.1.1.37
   4 H+, proton + Uroporphyrinogen_III → 4 CO2, carbon dioxide + Coproporphyrinogen_III  (chloroplast)
   Genes: LOC120067527 or LOC120081873 or lcl_NC_052355.1_prot_XP_038892977.1_475
   Rhea 19865, 19866; KEGG R03197; MetaNetX MNXR105140

2. coproporphyrinogen III oxidase d0, EC 1.3.3.3
   O2, oxygen + 2 H+, proton + Coproporphyrinogen_III → 2 H2O, water + 2 CO2, carbon dioxide + Protoporphyrinogen_IX  (chloroplast)
   Genes: LOC120091635 or lcl_NC_052349.1_prot_XP_038905668.1_3025
   Rhea 18257, 18258; KEGG R03220; MetaNetX MNXR96880

3. protoporphyrinogen-IX:oxygen oxidoreductase, EC 1.3.3.4
   3 O2, oxygen + Protoporphyrinogen_IX → 3 Hydrogen peroxide + Protoporphyrin  (chloroplast)
   Genes: LOC120067889
   Rhea 25576, 25577; KEGG R03222; MetaNetX MNXR195547

4. magnesium-protoporphyrin IX monomethyl ester (oxidative) cyclase, EC 1.14.13.81
   Nicotinamide adenine dinucleotide phosphate - reduced + O2, oxygen + H+, proton + 13(1)-Hydroxy-magnesium-protoporphyrin IX 13-monomethyl ester → 2 H2O, water + Nicotinamide adenine dinucleotide phosphate + 13(1)-Oxo-magnesium-protoporphyrin IX 13-monomethyl ester  (chloroplast)
   Genes: LOC120073932 or lcl_NC_052351.1_prot_XP_038882780.1_2577
   Rhea 20541, 20542; KEGG R06266; MetaNetX MNXR101719

Genes: LOC120067889, LOC120067527, LOC120081873, lcl_NC_052355.1_prot_XP_038892977.1_475, LOC120091635, lcl_NC_052349.1_prot_XP_038905668.1_3025, LOC120073932, lcl_NC_052351.1_prot_XP_038882780.1_2577

Subsystem: MetaCyc:3,8-divinyl-chlorophyllide a biosynthesis I (aerobic, light-dependent)